A KEGG organism pathway
Organism: Methanococcus maripaludis X1 (Prokaryotes > Archaea > Methanobacteriota > Methanococcus)
The steps and any description are KEGG's general ones. This genome's genes are matched to them by orthology.

[Reaction sequence 1]
1. Pyruvate => (S)-2-Acetolactate. (S)-2-Acetolactate + CO2 <=> 2 Pyruvate (R00226, EC 2.2.1.6). Catalysed by acetolactate synthase I/II/III large subunit: GYY_00725, GYY_03210; acetolactate synthase I/III small subunit: ilvH (GYY_03205).
2. (S)-2-Acetolactate <=> 3-Hydroxy-3-methyl-2-oxobutanoic acid (R05071, EC 1.1.1.86). Catalysed by ketol-acid reductoisomerase: GYY_03000.
3. 3-Hydroxy-3-methyl-2-oxobutanoic acid => (R)-2,3-Dihydroxy-3-methylbutanoate. (R)-2,3-Dihydroxy-3-methylbutanoate + NADP+ <=> 3-Hydroxy-3-methyl-2-oxobutanoic acid + NADPH + H+ (R04440, EC 1.1.1.86). Catalysed by ketol-acid reductoisomerase: GYY_03000.
  Alternative to steps 2-3: (S)-2-Acetolactate => (R)-2,3-Dihydroxy-3-methylbutanoate. (R)-2,3-Dihydroxy-3-methylbutanoate + NADP+ <=> (S)-2-Acetolactate + NADPH + H+ (R04439, EC 1.1.1.86). Catalysed by ketol-acid reductoisomerase: GYY_03000.
4. (R)-2,3-Dihydroxy-3-methylbutanoate => 3-Methyl-2-oxobutanoic acid. (R)-2,3-Dihydroxy-3-methylbutanoate <=> 3-Methyl-2-oxobutanoic acid + H2O (R04441, EC 4.2.1.9). Catalysed by dihydroxy-acid dehydratase: GYY_01635.
5. 3-Methyl-2-oxobutanoic acid <=> L-Valine. L-Valine + 2-Oxoglutarate <=> 3-Methyl-2-oxobutanoic acid + L-Glutamate (R01214, EC 2.6.1.42). Catalysed by branched-chain amino acid aminotransferase: GYY_00670.
6. New starting compound: 2-Oxobutanoate => (S)-2-Aceto-2-hydroxybutanoate. Pyruvate + 2-Oxobutanoate <=> (S)-2-Aceto-2-hydroxybutanoate + CO2 (R08648, EC 2.2.1.6). Catalysed by acetolactate synthase I/II/III large subunit: GYY_00725, GYY_03210; acetolactate synthase I/III small subunit: ilvH.
7. (S)-2-Aceto-2-hydroxybutanoate <=> (R)-3-Hydroxy-3-methyl-2-oxopentanoate (R05069, EC 1.1.1.86). Catalysed by ketol-acid reductoisomerase: GYY_03000.
8. (R)-3-Hydroxy-3-methyl-2-oxopentanoate => (R)-2,3-Dihydroxy-3-methylpentanoate. (R)-2,3-Dihydroxy-3-methylpentanoate + NADP+ <=> (R)-3-Hydroxy-3-methyl-2-oxopentanoate + NADPH + H+ (R05068, EC 1.1.1.86). Catalysed by ketol-acid reductoisomerase: GYY_03000.
9. (R)-2,3-Dihydroxy-3-methylpentanoate => (S)-3-Methyl-2-oxopentanoic acid. (R)-2,3-Dihydroxy-3-methylpentanoate <=> (S)-3-Methyl-2-oxopentanoic acid + H2O (R05070, EC 4.2.1.9). Catalysed by dihydroxy-acid dehydratase: GYY_01635.
10. (S)-3-Methyl-2-oxopentanoic acid <=> L-Isoleucine. L-Isoleucine + 2-Oxoglutarate <=> (S)-3-Methyl-2-oxopentanoic acid + L-Glutamate (R02199, EC 2.6.1.42). Catalysed by branched-chain amino acid aminotransferase: GYY_00670.

[Reaction sequence 2]
1. L-Glutamate => N-Acetyl-L-glutamate. Acetyl-CoA + L-Glutamate <=> CoA + N-Acetyl-L-glutamate (R00259, EC 2.3.1.1). Catalysed by glutamate N-acetyltransferase / amino-acid N-acetyltransferase: argJ (GYY_05200).
2. N-Acetyl-L-glutamate => N-Acetyl-L-glutamate 5-phosphate. ATP + N-Acetyl-L-glutamate <=> ADP + N-Acetyl-L-glutamate 5-phosphate (R02649, EC 2.7.2.8). Catalysed by acetylglutamate kinase: GYY_00320.
3. N-Acetyl-L-glutamate 5-phosphate => N-Acetyl-L-glutamate 5-semialdehyde. N-Acetyl-L-glutamate 5-semialdehyde + Orthophosphate + NADP+ <=> N-Acetyl-L-glutamate 5-phosphate + NADPH + H+ (R03443, EC 1.2.1.38). Catalysed by N-acetyl-gamma-glutamyl-phosphate reductase: argC (GYY_00590).
4. N-Acetyl-L-glutamate 5-semialdehyde => N-Acetylornithine. N-Acetylornithine + 2-Oxoglutarate <=> N-Acetyl-L-glutamate 5-semialdehyde + L-Glutamate (R02283, EC 2.6.1.11). Catalysed by acetylornithine/N-succinyldiaminopimelate aminotransferase: GYY_06330.
5. N-Acetylornithine => L-Ornithine. N-Acetylornithine + L-Glutamate <=> L-Ornithine + N-Acetyl-L-glutamate (R02282, EC 2.3.1.35). Catalysed by glutamate N-acetyltransferase / amino-acid N-acetyltransferase: argJ.

[Reaction sequence 3]
1. Pyruvate => (R)-2-Methylmalate. Acetyl-CoA + Pyruvate + H2O <=> (R)-2-Methylmalate + CoA (R07399, EC 2.3.3.21). Catalysed by (R)-citramalate synthase: GYY_05920.
2. (R)-2-Methylmalate => 2-Methylmaleate. (R)-2-Methylmalate <=> 2-Methylmaleate + H2O (R03896, EC 4.2.1.35). Catalysed by 3-isopropylmalate/(R)-2-methylmalate dehydratase large subunit: GYY_06600; 3-isopropylmalate/(R)-2-methylmalate dehydratase small subunit: GYY_00690.
3. 2-Methylmaleate => D-erythro-3-Methylmalate. 2-Methylmaleate + H2O <=> D-erythro-3-Methylmalate (R03898, EC 4.2.1.35). Catalysed by 3-isopropylmalate/(R)-2-methylmalate dehydratase large subunit: GYY_06600; 3-isopropylmalate/(R)-2-methylmalate dehydratase small subunit: GYY_00690.
4. D-erythro-3-Methylmalate => 2-Oxobutanoate. 2-Oxobutanoate + CO2 + NADH + H+ <=> D-erythro-3-Methylmalate + NAD+ (R00994, EC 1.1.1.85). Catalysed by 3-isopropylmalate dehydrogenase: GYY_03785.

[Reaction sequence 4]
1. 3-Methyl-2-oxobutanoic acid + Acetyl-CoA => alpha-Isopropylmalate. alpha-Isopropylmalate + CoA <=> Acetyl-CoA + 3-Methyl-2-oxobutanoic acid + H2O (R01213, EC 2.3.3.13). Catalysed by 2-isopropylmalate synthase: GYY_06150.
2. alpha-Isopropylmalate => (2R,3S)-3-Isopropylmalate. alpha-Isopropylmalate <=> 2-Isopropylmaleate + H2O (R03968, EC 4.2.1.33). Catalysed by 3-isopropylmalate/(R)-2-methylmalate dehydratase large subunit: GYY_06600; 3-isopropylmalate/(R)-2-methylmalate dehydratase small subunit: GYY_00690. Then: (2R,3S)-3-Isopropylmalate <=> 2-Isopropylmaleate + H2O (R04001, EC 4.2.1.33). Catalysed by 3-isopropylmalate/(R)-2-methylmalate dehydratase large subunit: GYY_06600; 3-isopropylmalate/(R)-2-methylmalate dehydratase small subunit: GYY_00690.
3. (2R,3S)-3-Isopropylmalate => 4-Methyl-2-oxopentanoate. (2R,3S)-3-Isopropylmalate + NAD+ <=> (2S)-2-Isopropyl-3-oxosuccinate + NADH + H+ (R04426, EC 1.1.1.85). Catalysed by 3-isopropylmalate dehydrogenase: GYY_03785. Then: 4-Methyl-2-oxopentanoate + CO2 <=> (2S)-2-Isopropyl-3-oxosuccinate (R01652). Non-enzymatic.

[Reaction sequence 5]
1. 2-Oxoglutarate + Acetyl-CoA => (R)-2-Hydroxybutane-1,2,4-tricarboxylate. Acetyl-CoA + H2O + 2-Oxoglutarate <=> (R)-2-Hydroxybutane-1,2,4-tricarboxylate + CoA (R00271, EC 2.3.3.14). Catalysed by methanogen homocitrate synthase: aksA (GYY_00785).
2. (R)-2-Hydroxybutane-1,2,4-tricarboxylate => (Z)-But-1-ene-1,2,4-tricarboxylate. (R)-2-Hydroxybutane-1,2,4-tricarboxylate <=> (Z)-But-1-ene-1,2,4-tricarboxylate + H2O (R03444, EC 4.2.1.114). Catalysed by methanogen homoaconitase large subunit: GYY_08235.
3. (Z)-But-1-ene-1,2,4-tricarboxylate => Homoisocitrate. Homoisocitrate <=> (Z)-But-1-ene-1,2,4-tricarboxylate + H2O (R04371, EC 4.2.1.114). Catalysed by methanogen homoaconitase large subunit: GYY_08235.
  Alternative to steps 2-3: (R)-2-Hydroxybutane-1,2,4-tricarboxylate <=> Homoisocitrate (R09720, EC 4.2.1.114). Catalysed by methanogen homoaconitase large subunit: GYY_08235.
4. Homoisocitrate => 2-Oxoadipate. Homoisocitrate + NAD+ <=> 2-Oxoadipate + CO2 + NADH + H+ (R01934, EC 1.1.1.87). Catalysed by methanogen homoisocitrate dehydrogenase: GYY_05110.
5. 2-Oxoadipate + Acetyl-CoA => (R)-(Homo)2-citrate. 2-Oxoadipate + Acetyl-CoA + H2O <=> (R)-(Homo)2-citrate + CoA (R08331, EC 2.3.3.-). Catalysed by methanogen homocitrate synthase: aksA.
6. (R)-(Homo)2-citrate => cis-(Homo)2-aconitate. (R)-(Homo)2-citrate <=> cis-(Homo)2-aconitate + H2O (R10392, EC 4.2.1.114). Catalysed by methanogen homoaconitase large subunit: GYY_08235.
7. cis-(Homo)2-aconitate => (-)-threo-Iso(homo)2-citrate. cis-(Homo)2-aconitate + H2O <=> (-)-threo-Iso(homo)2-citrate (R10393, EC 4.2.1.114). Catalysed by methanogen homoaconitase large subunit: GYY_08235.
  Alternative to steps 6-7: (R)-(Homo)2-citrate <=> (-)-threo-Iso(homo)2-citrate (R10391, EC 4.2.1.114). Catalysed by methanogen homoaconitase large subunit: GYY_08235.
8. (-)-threo-Iso(homo)2-citrate => 2-Oxopimelate. (-)-threo-Iso(homo)2-citrate + NAD+ <=> 2-Oxopimelate + CO2 + NADH + H+ (R08214, EC 1.1.1.-). Catalysed by methanogen homoisocitrate dehydrogenase: GYY_05110.
9. 2-Oxopimelate + Acetyl-CoA => (R)-(Homo)3-citrate. 2-Oxopimelate + Acetyl-CoA + H2O <=> (R)-(Homo)3-citrate + CoA (R08332, EC 2.3.3.-). Catalysed by methanogen homocitrate synthase: aksA.
10. (R)-(Homo)3-citrate => cis-(Homo)3-aconitate. (R)-(Homo)3-citrate <=> cis-(Homo)3-aconitate + H2O (R10395, EC 4.2.1.114). Catalysed by methanogen homoaconitase large subunit: GYY_08235.
11. cis-(Homo)3-aconitate => (-)-threo-Iso(homo)3-citrate. cis-(Homo)3-aconitate + H2O <=> (-)-threo-Iso(homo)3-citrate (R10396, EC 4.2.1.114). Catalysed by methanogen homoaconitase large subunit: GYY_08235.
  Alternative to steps 10-11: (R)-(Homo)3-citrate <=> (-)-threo-Iso(homo)3-citrate (R10394, EC 4.2.1.114). Catalysed by methanogen homoaconitase large subunit: GYY_08235.
12. (-)-threo-Iso(homo)3-citrate => 2-Oxosuberate. (-)-threo-Iso(homo)3-citrate + NAD+ <=> 2-Oxosuberate + CO2 + NADH + H+ (R08215, EC 1.1.1.-). Catalysed by methanogen homoisocitrate dehydrogenase: GYY_05110.

[Further reactions]
  L-Aspartate => 4-Phospho-L-aspartate. ATP + L-Aspartate <=> ADP + 4-Phospho-L-aspartate (R00480, EC 2.7.2.4). Catalysed by aspartate kinase: GYY_05915.
  4-Phospho-L-aspartate => L-Aspartate 4-semialdehyde. L-Aspartate 4-semialdehyde + Orthophosphate + NADP+ <=> 4-Phospho-L-aspartate + NADPH + H+ (R02291, EC 1.2.1.11). Catalysed by aspartate-semialdehyde dehydrogenase: GYY_07785.
  2-Oxoglutarate <=> L-Glutamate. L-Alanine + 2-Oxoglutarate <=> Pyruvate + L-Glutamate (R00258, EC 2.6.1.2). Catalysed by alanine-synthesizing transaminase: GYY_07810.
  Links 2-Oxoglutarate + L-Phenylalanine and L-Glutamate + Phenylpyruvate. L-Phenylalanine + 2-Oxoglutarate <=> Phenylpyruvate + L-Glutamate (R00694, EC 2.6.1.1). Catalysed by aspartate aminotransferase: GYY_06195.
  Links 2-Oxoglutarate + L-Tyrosine and L-Glutamate + 3-(4-Hydroxyphenyl)pyruvate. L-Tyrosine + 2-Oxoglutarate <=> 3-(4-Hydroxyphenyl)pyruvate + L-Glutamate (R00734, EC 2.6.1.1). Catalysed by aspartate aminotransferase: GYY_06195.
  2-Oxoglutarate => Succinyl-CoA. 2 Reduced ferredoxin + Succinyl-CoA + CO2 + 2 H+ <=> 2 Oxidized ferredoxin + 2-Oxoglutarate + CoA (R01197, EC 1.2.7.11, 1.2.7.3). Catalysed by 2-oxoglutarate/2-oxoacid ferredoxin oxidoreductase subunit alpha: GYY_00015, GYY_01570; 2-oxoglutarate/2-oxoacid ferredoxin oxidoreductase subunit beta: GYY_01565, GYY_07405; 2-oxoglutarate ferredoxin oxidoreductase subunit delta: GYY_09295; 2-oxoglutarate ferredoxin oxidoreductase subunit gamma: GYY_07400.
  2-Oxoglutarate => Succinyl-CoA. 2-Oxoglutarate + CoA + NAD+ <=> Succinyl-CoA + CO2 + NADH + H+ (R08549, EC 1.2.1.105). Catalysed by dihydrolipoyl dehydrogenase: GYY_07485.
  Homoisocitrate => Oxaloglutarate. Homoisocitrate + NAD+ <=> Oxaloglutarate + NADH + H+ (R04862, EC 1.1.1.87). Catalysed by methanogen homoisocitrate dehydrogenase: GYY_05110.
  Oxaloglutarate => 2-Oxoadipate. Oxaloglutarate <=> 2-Oxoadipate + CO2 (R01936, EC 1.1.1.87). Catalysed by methanogen homoisocitrate dehydrogenase: GYY_05110.
  2-Oxoadipate => Glutaryl-CoA. 2-Oxoadipate + CoA + NAD+ <=> Glutaryl-CoA + CO2 + NADH + H+ (R01933, EC 1.2.1.-). Catalysed by dihydrolipoyl dehydrogenase: GYY_07485.
  2-Oxoadipate <=> L-2-Aminoadipate. L-2-Aminoadipate + 2-Oxoglutarate <=> 2-Oxoadipate + L-Glutamate (R01939, EC 2.6.1.39). Catalysed by 2-aminoadipate transaminase: GYY_00490.
  Pyruvate => Acetyl-CoA. Pyruvate + CoA + NAD+ <=> Acetyl-CoA + CO2 + NADH + H+ (R00209, EC 1.2.1.104). Catalysed by dihydrolipoyl dehydrogenase: GYY_07485.
  Pyruvate => Acetyl-CoA. 2 Reduced ferredoxin + Acetyl-CoA + CO2 + 2 H+ <=> 2 Oxidized ferredoxin + Pyruvate + CoA (R01196, EC 1.2.7.1, 1.2.7.11). Catalysed by pyruvate ferredoxin oxidoreductase alpha subunit: GYY_08365; pyruvate ferredoxin oxidoreductase beta subunit: GYY_08360; pyruvate ferredoxin oxidoreductase delta subunit: GYY_08370; pyruvate ferredoxin oxidoreductase gamma subunit: GYY_08375; 2-oxoglutarate/2-oxoacid ferredoxin oxidoreductase subunit alpha: GYY_00015, GYY_01570; 2-oxoglutarate/2-oxoacid ferredoxin oxidoreductase subunit beta: GYY_01565, GYY_07405.
  (S)-2-Acetolactate => (R)-Acetoin. (S)-2-Acetolactate <=> (R)-Acetoin + CO2 (R02948, EC 4.1.1.5). Catalysed by acetolactate decarboxylase: GYY_03405.
  3-Methyl-2-oxobutanoic acid => 2-Methylpropanoyl-CoA. 3-Methyl-2-oxobutanoic acid + CoA + NAD+ <=> 2-Methylpropanoyl-CoA + CO2 + NADH + H+ (R01210, EC 1.2.1.25). Catalysed by dihydrolipoyl dehydrogenase: GYY_07485.
  3-Methyl-2-oxobutanoic acid => 2-Methylpropanoyl-CoA. 3-Methyl-2-oxobutanoic acid + CoA + 2 Oxidized ferredoxin <=> 2-Methylpropanoyl-CoA + CO2 + 2 Reduced ferredoxin + H+ (R07160, EC 1.2.7.7). Catalysed by 2-oxoisovalerate ferredoxin oxidoreductase alpha subunit: GYY_07195; 2-oxoisovalerate ferredoxin oxidoreductase beta subunit: GYY_07190; 2-oxoisovalerate ferredoxin oxidoreductase delta subunit: GYY_07200.
  2-Oxobutanoate => Propanoyl-CoA. 2 Oxidized ferredoxin + 2-Oxobutanoate + CoA <=> 2 Reduced ferredoxin + Propanoyl-CoA + CO2 + 2 H+ (R01199, EC 1.2.7.1). Catalysed by pyruvate ferredoxin oxidoreductase alpha subunit: GYY_08365; pyruvate ferredoxin oxidoreductase beta subunit: GYY_08360; pyruvate ferredoxin oxidoreductase delta subunit: GYY_08370; pyruvate ferredoxin oxidoreductase gamma subunit: GYY_08375.
  2-Oxobutanoate <=> (S)-2-Aminobutanoate. (S)-2-Aminobutanoate + 2-Oxoglutarate <=> 2-Oxobutanoate + L-Glutamate (R10991, EC 2.6.1.42). Catalysed by branched-chain amino acid aminotransferase: GYY_00670.
  (S)-3-Methyl-2-oxopentanoic acid => (S)-2-Methylbutanoyl-CoA. (S)-3-Methyl-2-oxopentanoic acid + CoA + NAD+ <=> (S)-2-Methylbutanoyl-CoA + CO2 + NADH + H+ (R03171, EC 1.2.1.25). Catalysed by dihydrolipoyl dehydrogenase: GYY_07485.
  (S)-3-Methyl-2-oxopentanoic acid => (S)-2-Methylbutanoyl-CoA. (S)-3-Methyl-2-oxopentanoic acid + CoA + 2 Oxidized ferredoxin <=> (S)-2-Methylbutanoyl-CoA + CO2 + 2 Reduced ferredoxin + H+ (R08567, EC 1.2.7.7). Catalysed by 2-oxoisovalerate ferredoxin oxidoreductase alpha subunit: GYY_07195; 2-oxoisovalerate ferredoxin oxidoreductase beta subunit: GYY_07190; 2-oxoisovalerate ferredoxin oxidoreductase delta subunit: GYY_07200.
  Oxaloacetate <=> L-Aspartate. L-Aspartate + 2-Oxoglutarate <=> Oxaloacetate + L-Glutamate (R00355, EC 2.6.1.1). Catalysed by aspartate aminotransferase: GYY_06195.
  alpha-Isopropylmalate => (2R,3S)-3-Isopropylmalate. (2R,3S)-3-Isopropylmalate <=> alpha-Isopropylmalate (R10170, EC 4.2.1.33). Catalysed by 3-isopropylmalate/(R)-2-methylmalate dehydratase large subunit: GYY_06600; 3-isopropylmalate/(R)-2-methylmalate dehydratase small subunit: GYY_00690.
  (2R,3S)-3-Isopropylmalate => 4-Methyl-2-oxopentanoate. (2R,3S)-3-Isopropylmalate + NAD+ <=> 4-Methyl-2-oxopentanoate + CO2 + NADH + H+ (R10052, EC 1.1.1.85). Catalysed by 3-isopropylmalate dehydrogenase: GYY_03785.
  4-Methyl-2-oxopentanoate <=> L-Leucine. L-Leucine + 2-Oxoglutarate <=> 4-Methyl-2-oxopentanoate + L-Glutamate (R01090, EC 2.6.1.42). Catalysed by branched-chain amino acid aminotransferase: GYY_00670.
  4-Methyl-2-oxopentanoate => 3-Methylbutanoyl-CoA. 4-Methyl-2-oxopentanoate + CoA + NAD+ <=> 3-Methylbutanoyl-CoA + CO2 + NADH + H+ (R01651, EC 1.2.1.25). Catalysed by dihydrolipoyl dehydrogenase: GYY_07485.
  4-Methyl-2-oxopentanoate => 3-Methylbutanoyl-CoA. 4-Methyl-2-oxopentanoate + CoA + 2 Oxidized ferredoxin <=> 3-Methylbutanoyl-CoA + CO2 + 2 Reduced ferredoxin + H+ (R08566, EC 1.2.7.7). Catalysed by 2-oxoisovalerate ferredoxin oxidoreductase alpha subunit: GYY_07195; 2-oxoisovalerate ferredoxin oxidoreductase beta subunit: GYY_07190; 2-oxoisovalerate ferredoxin oxidoreductase delta subunit: GYY_07200.
  L-Alanine <=> Pyruvate. L-Alanine + Glyoxylate <=> Pyruvate + Glycine (R00369, EC 2.6.1.-). Catalysed by 2-aminoadipate transaminase: GYY_00490.
  2-(2'-Methylthio)ethylmalic acid <=> 3-(2'-Methylthio)ethylmalic acid (R08620, EC 4.2.1.170). Catalysed by 3-isopropylmalate/(R)-2-methylmalate dehydratase large subunit: GYY_06600.
  Links 2-Oxo-5-methylthiopentanoic acid and Homomethionine. 2-Oxo-5-methylthiopentanoic acid + L-Amino acid <=> Homomethionine + 2-Oxo acid (R08622, EC 2.6.1.-). Catalysed by branched-chain amino acid aminotransferase: GYY_00670.
  2-(3'-Methylthio)propylmalic acid <=> 3-(3'-Methylthio)propylmalic acid (R08624, EC 4.2.1.170). Catalysed by 3-isopropylmalate/(R)-2-methylmalate dehydratase large subunit: GYY_06600.
  Links 2-Oxo-6-methylthiohexanoic acid and Dihomomethionine. 2-Oxo-6-methylthiohexanoic acid + L-Amino acid <=> Dihomomethionine + 2-Oxo acid (R08626, EC 2.6.1.-). Catalysed by branched-chain amino acid aminotransferase: GYY_00670.
  2-(4'-Methylthio)butylmalic acid <=> 3-(4'-Methylthio)butylmalic acid (R08628, EC 4.2.1.170). Catalysed by 3-isopropylmalate/(R)-2-methylmalate dehydratase large subunit: GYY_06600.
  2-(5'-Methylthio)pentylmalic acid <=> 3-(5'-Methylthio)pentylmalic acid (R08634, EC 4.2.1.170). Catalysed by 3-isopropylmalate/(R)-2-methylmalate dehydratase large subunit: GYY_06600.
  2-(6'-Methylthio)hexylmalic acid <=> 3-(6'-Methylthio)hexylmalic acid (R08641, EC 4.2.1.170). Catalysed by 3-isopropylmalate/(R)-2-methylmalate dehydratase large subunit: GYY_06600.
  2-(7'-Methylthio)heptylmalic acid <=> 3-(7'-Methylthio)heptylmalic acid (R08645, EC 4.2.1.170). Catalysed by 3-isopropylmalate/(R)-2-methylmalate dehydratase large subunit: GYY_06600.

This pathway is 2-Oxocarboxylic acid metabolism - Methanococcus maripaludis X1.
KEGG pathway mmd01210
Class: Pathway map

[Modules complete in this genome]
  Valine/isoleucine biosynthesis, pyruvate => valine / 2-oxobutanoate => isoleucine (M00019)
  Ornithine biosynthesis, glutamate => ornithine (M00028)
  Isoleucine biosynthesis, pyruvate => 2-oxobutanoate (M00535)
  Leucine biosynthesis, 2-oxoisovalerate => 2-oxoisocaproate (M00432)
  Pyruvate oxidation, pyruvate => acetyl-CoA (M00307)
